PHOSPHATIDYLINOSITOL PHOSPHATE METABOLISM in an organism or community that the file does not name
Subsystem of Skeletal Muscle ['T1(81414)'] (ACabbia/tissueModels-distance), a genome-scale metabolic model of an organism or community that the file does not name. It holds 12 reactions and 12 genes.
The model file names no subsystems; reactions are grouped by the subsystem or pathway that their identifiers have in BiGG, VMH, KEGG or MetaCyc, so a group may be only a fragment of its pathway.

1. RE1447 (RE1447N), EC 3.1.3.66, 3.1.3.78
   H2O + 1-phosphatidyl-1D-myo-inositol 4,5-bisphosphate ⇌ 5 H+ + 1-phosphatidyl-1D-myo-inositol 5-phosphate(3-) + phosphate  (nucleus)

2. RE1448 (RE1448N)
   H2O + 1-phosphatidyl-1D-myo-inositol 5-phosphate(3-) ⇌ 1-phosphatidyl-1D-myo-inositol(1-) + phosphate  (nucleus)

3. RE2972 (RE2972G), EC 2.7.1.149
   ATP(4-) + 4 H+ + 1-phosphatidyl-1D-myo-inositol 5-phosphate(3-) → ADP(3-) + 1-phosphatidyl-1D-myo-inositol 4,5-bisphosphate  (Golgi apparatus)
   Genes: HGNC:8983 or HGNC:8984

4. RE2973 (RE2973G)
   ATP(4-) + 1-phosphatidyl-1D-myo-inositol 5-phosphate(3-) → ADP(3-) + H+ + 1-phosphatidyl-1D-myo-inositol 3,5-bisphosphate(5-)  (Golgi apparatus)
   Genes: HGNC:8971 or HGNC:8972 or HGNC:8973

5. RE1957 (RE1957G)
   ATP(4-) + 1-phosphatidyl-1D-myo-inositol 3,5-bisphosphate(5-) → ADP(3-) + H+ + 1-phosphatidyl-1D-myo-inositol 3,4,5-trisphosphate(7-)  (Golgi apparatus)
   Genes: HGNC:8994 or HGNC:8995 or HGNC:8996

6. RE2974 (RE2974G), EC 2.7.1.150
   ATP(4-) + 1-phosphatidyl-1D-myo-inositol 3-phosphate(3-) → ADP(3-) + H+ + 1-phosphatidyl-1D-myo-inositol 3,5-bisphosphate(5-)  (Golgi apparatus)
   Genes: HGNC:8994 or HGNC:8995 or HGNC:8996

7. RE3270 (RE3270C)
   H2O + 1-phosphatidyl-1D-myo-inositol 3-phosphate(3-) ⇌ 1-phosphatidyl-1D-myo-inositol(1-) + phosphate  (cytoplasm)

8. RE3273 (RE3273C)
   H2O + 1-phosphatidyl-1D-myo-inositol(1-) ⇌ H+ + myo-inositol + phosphatidate(2-)  (cytoplasm)
   Genes: HGNC:9068

9. RE1447 (RE1447M), EC 3.1.3.66, 3.1.3.78
   H2O + 1-phosphatidyl-1D-myo-inositol 4,5-bisphosphate ⇌ 5 H+ + 1-phosphatidyl-1D-myo-inositol 5-phosphate(3-) + phosphate  (mitochondrion)

10. RE2972 (RE2972M), EC 2.7.1.149
   ATP(4-) + 4 H+ + 1-phosphatidyl-1D-myo-inositol 5-phosphate(3-) → ADP(3-) + 1-phosphatidyl-1D-myo-inositol 4,5-bisphosphate  (mitochondrion)
   Genes: HGNC:8983 or HGNC:8984

11. RE1957 (RE1957R)
   ATP(4-) + 1-phosphatidyl-1D-myo-inositol 3,5-bisphosphate(5-) → ADP(3-) + H+ + 1-phosphatidyl-1D-myo-inositol 3,4,5-trisphosphate(7-)  (endoplasmic reticulum)
   Genes: HGNC:23786 or HGNC:8997 or HGNC:8998

12. RE3268 (RE3268R)
   H2O + 1-phosphatidyl-1D-myo-inositol 3,4,5-trisphosphate(7-) ⇌ 1-phosphatidyl-1D-myo-inositol 3,5-bisphosphate(5-) + phosphate  (endoplasmic reticulum)